One subsystem of bsub (cdanielmachado/carveme), a genome-scale metabolic model of Bacillus subtilis subsp. subtilis str. 168: 22 reactions and 13 genes.
The model file names no subsystems; reactions are grouped by the subsystem or pathway that their identifiers have in BiGG, VMH, KEGG or MetaCyc, so a group may be only a fragment of its pathway.

1. Cadmium (+2) transport in via permease (no H+)
   Cadmium [periplasm] => Cadmium [cytosol]

2. Chloride ion transport in via diffusion (periplasm)
   Chloride [periplasm] => Chloride [cytosol]

3. Glycosyl transferase
   Enterochelin + UDPglucose => Enterobactin monoglycosylated + H+ + UDP  (cytosol)
   Genes: ppuG [BSU12220]

4. Glycosyl transferase
   Enterobactin monoglycosylated + UDPglucose => H+ + Salmochelin-S4 + UDP  (cytosol)
   Genes: ppuG [BSU12220]

5. FMNH2-dependent monooxygenase, EC 1.14.14.5
   Reduced FMN + Isethionic acid + O2 => FMN C17H19N4O9P + Glycolaldehyde + H2O + H+ + Sulfite  (cytosol)
   Genes: yxeK [BSU39520]

6. Iron (II) transport via ABC system (periplasm)
   ATP [cytosol] + Fe2+ [periplasm] + H2O [cytosol] => ADP [cytosol] + Fe2+ [cytosol] + H+ [cytosol] + Phosphate [cytosol]
   Genes: era [BSU25290] or obgE [BSU27920]

7. Ferroxidase, EC 1.16.3.1
   4 Fe2+ + 4 H+ + O2 => 4 Iron (Fe3+) + 2 H2O  (cytosol)
   Genes: dps [BSU30650]

8. Iron (II) transport in via proton symport (periplasm)
   Fe2+ [periplasm] + H+ [periplasm] => Fe2+ [cytosol] + H+ [cytosol]
   Genes: pxpG [BSU04060]

9. Manganese Mn2 transport via ABC system periplasm, EC 3.6.3.35
   ATP [cytosol] + H2O [cytosol] + Manganese [periplasm] => ADP [cytosol] + H+ [cytosol] + Manganese [cytosol] + Phosphate [cytosol]
   Genes: ettM [BSU07420]

10. Molybdate transport via ABC system (periplasm), EC 3.6.3.29
   ATP [cytosol] + H2O [cytosol] + Molybdate [periplasm] => ADP [cytosol] + H+ [cytosol] + Molybdate [cytosol] + Phosphate [cytosol]
   Genes: skfE [BSU01950]

11. Nickel transport via ABC system (uptake, periplasm), EC 3.6.3.24
   ATP [cytosol] + H2O [cytosol] + Nickel [periplasm] => ADP [cytosol] + H+ [cytosol] + Nickel [cytosol] + Phosphate [cytosol]
   Genes: ydiF [BSU05950]

12. Nitric Oxide Synthase (intermediate forming)
   L-Arginine + NADPH + O2 => H2O + NADP+ + N-(omega)-Hydroxyarginine  (cytosol)
   Genes: nosA [BSU07630]

13. N-omega-Hydroxyarginine NADPH oxygen oxidoreductase
   NADPH + 2 N-(omega)-Hydroxyarginine + O2 <=> 2 L-Citrulline + 3 H+ + NADP+ + 2 Nitric oxide  (cytosol)
   Genes: nosA [BSU07630]

14. Phosphate transport via ABC system (uptake, periplasm), EC 3.6.3.27
   ATP [cytosol] + H2O [cytosol] + Phosphate [periplasm] => ADP [cytosol] + H+ [cytosol] + 2 Phosphate [cytosol]
   Genes: yjkB [BSU12250]

15. Salmochelin s4 hydrolase
   H2O + Salmochelin-S4 => Salmochelin-S2  (periplasm)
   Genes: besA [BSU32010]

16. Salmochelin s2 secretion
   Salmochelin-S2 [periplasm] => Salmochelin-S2 [extracellular space]

17. Sulfate transport via ABC system (periplasm), EC 3.6.3.25
   ATP [cytosol] + H2O [cytosol] + Sulfate [periplasm] => ADP [cytosol] + H+ [cytosol] + Phosphate [cytosol] + Sulfate [cytosol]
   Genes: skfE [BSU01950] or ytlC [BSU30610]

18. Thiosulfate transport via ABC system (periplasm), EC 3.6.3.25
   ATP [cytosol] + H2O [cytosol] + Thiosulfate [periplasm] => ADP [cytosol] + H+ [cytosol] + Phosphate [cytosol] + Thiosulfate [cytosol]
   Genes: skfE [BSU01950]

19. Zinc (Zn+2) transport via ABC system (periplasm), EC 3.6.3.5
   ATP [cytosol] + H2O [cytosol] + Zinc [periplasm] => ADP [cytosol] + H+ [cytosol] + Phosphate [cytosol] + Zinc [cytosol]
   Genes: ydiF [BSU05950] or ettM [BSU07420]

20. Calcium / sodium antiporter (1:1)
   Calcium [cytosol] + Sodium [periplasm] <=> Calcium [periplasm] + Sodium [cytosol]

21. Cobalt (Co+2) ABC transporter (periplasm)
   ATP [cytosol] + Co2+ [cytosol] + H2O [cytosol] => ADP [cytosol] + Co2+ [periplasm] + H+ [cytosol] + Phosphate [cytosol]
   Genes: ydiF [BSU05950]

22. Cobalt II transport via ABC system periplasm I
   ATP [cytosol] + Co2+ [periplasm] + H2O [cytosol] => ADP [cytosol] + Co2+ [cytosol] + H+ [cytosol] + Phosphate [cytosol]
   Genes: ydiF [BSU05950]

Subsystem: Inorganic Ion Transport and Metabolism